One subsystem of HepG2_ecModel (SysBioChalmers/EnzymeConstrained_humanModels), a genome-scale metabolic model of an organism or community that the file does not name: 1276 reactions and 126 genes (part 2 of 6).
The model file names no subsystems; reactions are grouped by the subsystem or pathway that their identifiers have in BiGG, VMH, KEGG or MetaCyc, so a group may be only a fragment of its pathway.

reaction | equation | compartment | EC | gene rule | PMID
HMR_8935 | ATP [cytosol] + H2O [cytosol] + prostaglandin E2 [cytosol] -> ADP [cytosol] + Pi [cytosol] + prostaglandin E2 [extracellular] | several | - | ABCC4 | -
HMR_6246 | prostaglandin E2 [extracellular] -> prostaglandin E2 [cytosol] | several | - | SLC22A3 | -
HMR_6129 | estrone 3-sulfate [extracellular] + HCO3- [cytosol] -> estrone 3-sulfate [cytosol] + HCO3- [extracellular] | several | - | SLCO4A1 or SLCO2B1 | -
HMR_6525 | chloride [extracellular] + HCO3- [cytosol] -> chloride [cytosol] + HCO3- [extracellular] | several | - | CELSR3 or SLC4A2 | -
HMR_5990 | chloride [cytosol] + K+ [cytosol] -> chloride [extracellular] + K+ [extracellular] | several | - | SLC12A7 or SLC12A4 or SLC12A6 | -
HMR_4956 | 2 chloride [extracellular] + K+ [extracellular] + Na+ [extracellular] -> 2 chloride [cytosol] + K+ [cytosol] + Na+ [cytosol] | several | - | SLC12A2 | -
HMR_5454 | chloride [extracellular] + 2 Na+ [extracellular] + taurine [extracellular] -> chloride [cytosol] + 2 Na+ [cytosol] + taurine [cytosol] | several | - | SLC6A6 | -
HMR_5455 | chloride [extracellular] + glycine [extracellular] + 2 Na+ [extracellular] -> chloride [cytosol] + glycine [cytosol] + 2 Na+ [cytosol] | several | - | ENSG00000087916 or SLC6A9 | -
HMR_5460 | glycine [cytosol] + serine [extracellular] -> glycine [extracellular] + serine [cytosol] | several | - | SLC7A5 or SLC3A2 | -
HMR_5076 | glycine [extracellular] -> glycine [cytosol] | several | - | SLC7A2 or SLC7A5 or SLC36A1 or SLC7A1 or SLC43A1 or SLC7A7 or SLC43A2 or SLC3A2 | -
HMR_5461 | glycine [cytosol] + methionine [extracellular] -> glycine [extracellular] + methionine [cytosol] | several | - | SLC7A5 | -
HMR_5320 | glycine [extracellular] + Na+ [extracellular] -> glycine [cytosol] + Na+ [cytosol] | several | - | ENSG00000087916 or SLC38A1 or SLC38A2 | -
HMR_5462 | glycine [cytosol] + tryptophan [extracellular] -> glycine [extracellular] + tryptophan [cytosol] | several | - | SLC7A5 | -
HMR_5458 | alanine [cytosol] + glycine [extracellular] -> alanine [extracellular] + glycine [cytosol] | several | - | SLC7A5 or SLC3A2 | -
HMR_5077 | alanine [extracellular] -> alanine [cytosol] | several | - | SLC7A2 or SLC7A5 or SLC36A1 or SLC7A1 or SLC43A1 or SLC7A7 or SLC43A2 or SLC3A2 | -
HMR_5473 | alanine [cytosol] + glutamine [extracellular] -> alanine [extracellular] + glutamine [cytosol] | several | - | SLC7A5 or SLC3A2 | -
HMR_5305 | alanine [extracellular] + Na+ [extracellular] -> alanine [cytosol] + Na+ [cytosol] | several | - | SLC7A2 or ENSG00000087916 or SLC1A5 or SLC38A1 or SLC1A4 or SLC38A2 or SLC7A1 | -
HMR_5474 | alanine [cytosol] + serine [extracellular] -> alanine [extracellular] + serine [cytosol] | several | - | SLC7A5 | -
HMR_5307 | alanine [extracellular] + H+ [cytosol] + 2 Na+ [extracellular] -> alanine [cytosol] + H+ [extracellular] + 2 Na+ [cytosol] | several | - | SLC38A5 | -
HMR_5475 | alanine [cytosol] + methionine [extracellular] -> alanine [extracellular] + methionine [cytosol] | several | - | SLC7A5 | -
HMR_5602 | alanine [extracellular] + glycine [cytosol] + Na+ [extracellular] -> alanine [cytosol] + glycine [extracellular] + Na+ [cytosol] | several | - | SLC7A6 or SLC7A5 | -
HMR_5476 | alanine [cytosol] + tryptophan [extracellular] -> alanine [extracellular] + tryptophan [cytosol] | several | - | SLC7A5 | -
HMR_5603 | alanine [extracellular] + glutamine [cytosol] + Na+ [extracellular] -> alanine [cytosol] + glutamine [extracellular] + Na+ [cytosol] | several | - | SLC7A6 or SLC1A5 | -
HMR_5477 | alanine [cytosol] + phenylalanine [extracellular] -> alanine [extracellular] + phenylalanine [cytosol] | several | - | SLC7A5 | -
HMR_5604 | alanine [extracellular] + Na+ [extracellular] + serine [cytosol] -> alanine [cytosol] + Na+ [cytosol] + serine [extracellular] | several | - | SLC7A6 or SLC1A5 or SLC1A4 | -
HMR_5478 | alanine [cytosol] + tyrosine [extracellular] -> alanine [extracellular] + tyrosine [cytosol] | several | - | SLC7A5 | -
HMR_5605 | alanine [extracellular] + methionine [cytosol] + Na+ [extracellular] -> alanine [cytosol] + methionine [extracellular] + Na+ [cytosol] | several | - | SLC7A6 or SLC7A5 | -
HMR_5479 | alanine [cytosol] + cysteine [extracellular] -> alanine [extracellular] + cysteine [cytosol] | several | - | SLC7A5 | -
HMR_5606 | alanine [extracellular] + Na+ [extracellular] + tryptophan [cytosol] -> alanine [cytosol] + Na+ [cytosol] + tryptophan [extracellular] | several | - | SLC7A6 or SLC7A5 | -
HMR_5480 | alanine [cytosol] + leucine [extracellular] -> alanine [extracellular] + leucine [cytosol] | several | - | SLC7A5 | -
HMR_5607 | alanine [extracellular] + Na+ [extracellular] + phenylalanine [cytosol] -> alanine [cytosol] + Na+ [cytosol] + phenylalanine [extracellular] | several | - | SLC7A6 or SLC7A5 | -
HMR_5481 | alanine [cytosol] + proline [extracellular] -> alanine [extracellular] + proline [cytosol] | several | - | SLC7A5 | -
HMR_5608 | alanine [extracellular] + Na+ [extracellular] + tyrosine [cytosol] -> alanine [cytosol] + Na+ [cytosol] + tyrosine [extracellular] | several | - | SLC7A6 or SLC7A5 | -
HMR_5482 | alanine [cytosol] + asparagine [extracellular] -> alanine [extracellular] + asparagine [cytosol] | several | - | SLC7A5 | -
HMR_5609 | alanine [extracellular] + cysteine [cytosol] + Na+ [extracellular] -> alanine [cytosol] + cysteine [extracellular] + Na+ [cytosol] | several | - | SLC7A6 or SLC1A5 or SLC1A4 | -
HMR_5483 | alanine [cytosol] + valine [extracellular] -> alanine [extracellular] + valine [cytosol] | several | - | SLC7A5 | -
HMR_5610 | alanine [extracellular] + leucine [cytosol] + Na+ [extracellular] -> alanine [cytosol] + leucine [extracellular] + Na+ [cytosol] | several | - | SLC7A6 or SLC7A5 | -
HMR_5484 | alanine [cytosol] + threonine [extracellular] -> alanine [extracellular] + threonine [cytosol] | several | - | SLC7A5 | -
HMR_5611 | alanine [extracellular] + Na+ [extracellular] + proline [cytosol] -> alanine [cytosol] + Na+ [cytosol] + proline [extracellular] | several | - | SLC7A6 or SLC7A5 | -
HMR_5485 | alanine [cytosol] + homoserine [extracellular] -> alanine [extracellular] + homoserine [cytosol] | several | - | SLC7A5 | -
HMR_5612 | alanine [extracellular] + asparagine [cytosol] + Na+ [extracellular] -> alanine [cytosol] + asparagine [extracellular] + Na+ [cytosol] | several | - | SLC7A6 or SLC1A5 | -
HMR_5486 | alanine [cytosol] + isoleucine [extracellular] -> alanine [extracellular] + isoleucine [cytosol] | several | - | SLC7A5 | -
HMR_5613 | alanine [extracellular] + Na+ [extracellular] + valine [cytosol] -> alanine [cytosol] + Na+ [cytosol] + valine [extracellular] | several | - | SLC7A6 or SLC7A5 | -
HMR_5587 | alanine [cytosol] + glycine [extracellular] + Na+ [extracellular] -> alanine [extracellular] + glycine [cytosol] + Na+ [cytosol] | several | - | SLC7A6 or SLC7A5 | -
HMR_5614 | alanine [extracellular] + Na+ [extracellular] + threonine [cytosol] -> alanine [cytosol] + Na+ [cytosol] + threonine [extracellular] | several | - | SLC7A6 or SLC1A5 or SLC1A4 | -
HMR_5618 | alanine [cytosol] + glutamine [extracellular] + Na+ [extracellular] -> alanine [extracellular] + glutamine [cytosol] + Na+ [cytosol] | several | - | SLC7A6 or SLC1A5 | -
HMR_5615 | alanine [extracellular] + homoserine [cytosol] + Na+ [extracellular] -> alanine [cytosol] + homoserine [extracellular] + Na+ [cytosol] | several | - | SLC7A6 or SLC7A5 | -
HMR_5633 | alanine [cytosol] + Na+ [extracellular] + serine [extracellular] -> alanine [extracellular] + Na+ [cytosol] + serine [cytosol] | several | - | SLC7A6 or SLC1A5 or SLC1A4 | -
HMR_5616 | alanine [extracellular] + isoleucine [cytosol] + Na+ [extracellular] -> alanine [cytosol] + isoleucine [extracellular] + Na+ [cytosol] | several | - | SLC7A6 or SLC7A5 | -
HMR_5648 | alanine [cytosol] + methionine [extracellular] + Na+ [extracellular] -> alanine [extracellular] + methionine [cytosol] + Na+ [cytosol] | several | - | SLC7A6 or SLC7A5 | -
HMR_5832 | alanine [extracellular] + lysine [cytosol] + Na+ [extracellular] -> alanine [cytosol] + lysine [extracellular] + Na+ [cytosol] | several | - | SLC7A6 | -
HMR_5663 | alanine [cytosol] + Na+ [extracellular] + tryptophan [extracellular] -> alanine [extracellular] + Na+ [cytosol] + tryptophan [cytosol] | several | - | SLC7A6 or SLC7A5 | -
HMR_5833 | alanine [extracellular] + arginine [cytosol] + Na+ [extracellular] -> alanine [cytosol] + arginine [extracellular] + Na+ [cytosol] | several | - | SLC7A6 | -
HMR_5678 | alanine [cytosol] + Na+ [extracellular] + phenylalanine [extracellular] -> alanine [extracellular] + Na+ [cytosol] + phenylalanine [cytosol] | several | - | SLC7A6 | -
HMR_5834 | alanine [extracellular] + Na+ [extracellular] + ornithine [cytosol] -> alanine [cytosol] + Na+ [cytosol] + ornithine [extracellular] | several | - | SLC7A6 | -
HMR_5693 | alanine [cytosol] + Na+ [extracellular] + tyrosine [extracellular] -> alanine [extracellular] + Na+ [cytosol] + tyrosine [cytosol] | several | - | SLC7A6 | -
HMR_5835 | alanine [extracellular] + histidine [cytosol] + Na+ [extracellular] -> alanine [cytosol] + histidine [extracellular] + Na+ [cytosol] | several | - | SLC7A6 | -
HMR_5708 | alanine [cytosol] + cysteine [extracellular] + Na+ [extracellular] -> alanine [extracellular] + cysteine [cytosol] + Na+ [cytosol] | several | - | SLC7A6 or SLC1A5 or SLC1A4 | -
HMR_5836 | alanine [extracellular] + citrulline [cytosol] + Na+ [extracellular] -> alanine [cytosol] + citrulline [extracellular] + Na+ [cytosol] | several | - | SLC7A6 | -
HMR_5723 | alanine [cytosol] + leucine [extracellular] + Na+ [extracellular] -> alanine [extracellular] + leucine [cytosol] + Na+ [cytosol] | several | - | SLC7A6 | -
HMR_6372 | alanine [extracellular] + H+ [extracellular] -> alanine [cytosol] + H+ [cytosol] | several | - | SLC36A1 or SLC36A4 | -
HMR_5738 | alanine [cytosol] + Na+ [extracellular] + proline [extracellular] -> alanine [extracellular] + Na+ [cytosol] + proline [cytosol] | several | - | SLC7A6 | -
HMR_9591 | alanine [extracellular] + chloride [extracellular] + 2 Na+ [extracellular] -> alanine [cytosol] + chloride [cytosol] + 2 Na+ [cytosol] | several | - | ENSG00000087916 or SLC6A9 | -
HMR_5753 | alanine [cytosol] + asparagine [extracellular] + Na+ [extracellular] -> alanine [extracellular] + asparagine [cytosol] + Na+ [cytosol] | several | - | SLC7A6 or SLC1A5 | -
HMR 9605 | alanine [extracellular] + H+ [cytosol] + Na+ [extracellular] -> alanine [cytosol] + H+ [extracellular] + Na+ [cytosol] | several | - | SLC38A5 | -
HMR_5768 | alanine [cytosol] + Na+ [extracellular] + valine [extracellular] -> alanine [extracellular] + Na+ [cytosol] + valine [cytosol] | several | - | SLC7A6 | -
(reversible) | alanine [extracellular] + glycine [cytosol] -> alanine [cytosol] + glycine [extracellular] | several | - | SLC7A5 or SLC3A2 | -
HMR_5783 | alanine [cytosol] + Na+ [extracellular] + threonine [extracellular] -> alanine [extracellular] + Na+ [cytosol] + threonine [cytosol] | several | - | SLC7A6 or SLC1A5 or SLC1A4 | -
(reversible) | alanine [extracellular] + glutamine [cytosol] -> alanine [cytosol] + glutamine [extracellular] | several | - | SLC7A5 or SLC3A2 | -
HMR_5798 | alanine [cytosol] + homoserine [extracellular] + Na+ [extracellular] -> alanine [extracellular] + homoserine [cytosol] + Na+ [cytosol] | several | - | SLC7A6 | -
(reversible) | alanine [extracellular] + serine [cytosol] -> alanine [cytosol] + serine [extracellular] | several | - | SLC7A5 | -
HMR_5813 | alanine [cytosol] + isoleucine [extracellular] + Na+ [extracellular] -> alanine [extracellular] + isoleucine [cytosol] + Na+ [cytosol] | several | - | SLC7A6 | -
(reversible) | alanine [extracellular] + methionine [cytosol] -> alanine [cytosol] + methionine [extracellular] | several | - | SLC7A5 | -
HMR_5908 | alanine [cytosol] + lysine [extracellular] -> alanine [extracellular] + lysine [cytosol] | several | - | SLC7A9 or SLC7A6 | -
(reversible) | alanine [extracellular] + tryptophan [cytosol] -> alanine [cytosol] + tryptophan [extracellular] | several | - | SLC7A5 | -
HMR_5924 | alanine [cytosol] + arginine [extracellular] -> alanine [extracellular] + arginine [cytosol] | several | - | SLC7A9 or SLC7A6 | -
(reversible) | alanine [extracellular] + phenylalanine [cytosol] -> alanine [cytosol] + phenylalanine [extracellular] | several | - | SLC7A5 | -
HMR_5940 | alanine [cytosol] + ornithine [extracellular] -> alanine [extracellular] + ornithine [cytosol] | several | - | SLC7A9 or SLC7A6 | -
(reversible) | alanine [extracellular] + tyrosine [cytosol] -> alanine [cytosol] + tyrosine [extracellular] | several | - | SLC7A5 | -
HMR_5956 | alanine [cytosol] + histidine [extracellular] -> alanine [extracellular] + histidine [cytosol] | several | - | SLC7A9 or SLC7A6 | -
(reversible) | alanine [extracellular] + cysteine [cytosol] -> alanine [cytosol] + cysteine [extracellular] | several | - | SLC7A5 | -
HMR_5972 | alanine [cytosol] + citrulline [extracellular] -> alanine [extracellular] + citrulline [cytosol] | several | - | SLC7A9 or SLC7A6 | -
(reversible) | alanine [extracellular] + leucine [cytosol] -> alanine [cytosol] + leucine [extracellular] | several | - | SLC7A5 | -
HMR_5315 | leucine [extracellular] + Na+ [extracellular] -> leucine [cytosol] + Na+ [cytosol] | several | - | SLC7A2 or ENSG00000087916 or SLC38A1 or SLC38A2 or SLC7A1 or SLC3A2 | -
HMR_5085 | leucine [cytosol] -> leucine [extracellular] | several | - | SLC7A2 or SLC7A5 or SLC36A1 or SLC7A1 or SLC43A1 or SLC7A7 or SLC43A2 or SLC3A2 | -
HMR_5466 | glycine [cytosol] + leucine [extracellular] -> glycine [extracellular] + leucine [cytosol] | several | - | SLC7A5 | -
HMR_5459 | glutamine [cytosol] + glycine [extracellular] -> glutamine [extracellular] + glycine [cytosol] | several | - | SLC7A5 | -
HMR_5308 | glutamine [extracellular] + Na+ [extracellular] -> glutamine [cytosol] + Na+ [cytosol] | several | - | ENSG00000087916 or SLC1A5 or SLC38A1 or SLC38A2 | -
HMR_5078 | glutamine [cytosol] -> glutamine [extracellular] | several | - | SLC7A2 or SLC7A5 or SLC36A1 or SLC7A1 or SLC43A1 or SLC7A7 or SLC43A2 or SLC3A2 | -
HMR_5310 | glutamine [extracellular] + H+ [cytosol] + 2 Na+ [extracellular] -> glutamine [cytosol] + H+ [extracellular] + 2 Na+ [cytosol] | several | - | SLC38A5 | -
HMR_5487 | glutamine [cytosol] + serine [extracellular] -> glutamine [extracellular] + serine [cytosol] | several | - | SLC7A5 or SLC3A2 | -
HMR_5492 | cysteine [cytosol] + glutamine [extracellular] -> cysteine [extracellular] + glutamine [cytosol] | several | - | SLC7A5 or SLC3A2 | -
HMR_5084 | cysteine [extracellular] -> cysteine [cytosol] | several | - | SLC7A2 or SLC7A5 or SLC36A1 or SLC7A1 or SLC43A1 or SLC7A7 or SLC43A2 or SLC3A2 | -
HMR_5465 | cysteine [cytosol] + glycine [extracellular] -> cysteine [extracellular] + glycine [cytosol] | several | - | SLC7A5 or SLC3A2 | -
HMR_5550 | cysteine [extracellular] + leucine [cytosol] -> cysteine [cytosol] + leucine [extracellular] | several | - | SLC7A9 | -
HMR_5504 | cysteine [cytosol] + serine [extracellular] -> cysteine [extracellular] + serine [cytosol] | several | - | SLC7A5 | -
HMR_5552 | asparagine [cytosol] + cysteine [extracellular] -> asparagine [extracellular] + cysteine [cytosol] | several | - | SLC7A5 | -
HMR_5088 | asparagine [extracellular] -> asparagine [cytosol] | several | - | SLC7A2 or SLC7A5 or SLC36A1 or SLC7A1 or SLC43A1 or SLC7A7 or SLC43A2 or SLC3A2 | -
HMR_5468 | asparagine [cytosol] + glycine [extracellular] -> asparagine [extracellular] + glycine [cytosol] | several | - | SLC7A5 | -
HMR_5311 | asparagine [extracellular] + Na+ [extracellular] -> asparagine [cytosol] + Na+ [cytosol] | several | - | ENSG00000087916 or SLC38A1 or SLC38A2 | -
HMR_5495 | asparagine [cytosol] + glutamine [extracellular] -> asparagine [extracellular] + glutamine [cytosol] | several | - | SLC7A5 | -
HMR_5313 | asparagine [extracellular] + H+ [cytosol] + 2 Na+ [extracellular] -> asparagine [cytosol] + H+ [extracellular] + 2 Na+ [cytosol] | several | - | SLC38A5 | -
HMR_5507 | asparagine [cytosol] + serine [extracellular] -> asparagine [extracellular] + serine [cytosol] | several | - | SLC7A5 | -
HMR_5752 | asparagine [extracellular] + glycine [cytosol] + Na+ [extracellular] -> asparagine [cytosol] + glycine [extracellular] + Na+ [cytosol] | several | - | SLC7A6 | -
HMR_5518 | asparagine [cytosol] + methionine [extracellular] -> asparagine [extracellular] + methionine [cytosol] | several | - | SLC7A5 | -
HMR_5754 | asparagine [extracellular] + glutamine [cytosol] + Na+ [extracellular] -> asparagine [cytosol] + glutamine [extracellular] + Na+ [cytosol] | several | - | SLC7A6 or SLC1A5 | -
HMR_5528 | asparagine [cytosol] + tryptophan [extracellular] -> asparagine [extracellular] + tryptophan [cytosol] | several | - | SLC7A5 or ABCA1 | -
HMR_5755 | asparagine [extracellular] + Na+ [extracellular] + serine [cytosol] -> asparagine [cytosol] + Na+ [cytosol] + serine [extracellular] | several | - | SLC7A6 or SLC1A5 | -
HMR_5537 | asparagine [cytosol] + phenylalanine [extracellular] -> asparagine [extracellular] + phenylalanine [cytosol] | several | - | SLC7A5 or ABCA1 | -
HMR_5756 | asparagine [extracellular] + methionine [cytosol] + Na+ [extracellular] -> asparagine [cytosol] + methionine [extracellular] + Na+ [cytosol] | several | - | SLC7A6 | -
HMR_5545 | asparagine [cytosol] + tyrosine [extracellular] -> asparagine [extracellular] + tyrosine [cytosol] | several | - | SLC7A5 | -
HMR_5757 | asparagine [extracellular] + Na+ [extracellular] + tryptophan [cytosol] -> asparagine [cytosol] + Na+ [cytosol] + tryptophan [extracellular] | several | - | SLC7A6 | -
HMR_5558 | asparagine [cytosol] + leucine [extracellular] -> asparagine [extracellular] + leucine [cytosol] | several | - | SLC7A5 | -
HMR_5758 | asparagine [extracellular] + Na+ [extracellular] + phenylalanine [cytosol] -> asparagine [cytosol] + Na+ [cytosol] + phenylalanine [extracellular] | several | - | SLC7A6 | -
HMR_5563 | asparagine [cytosol] + proline [extracellular] -> asparagine [extracellular] + proline [cytosol] | several | - | SLC7A5 | -
HMR_5759 | asparagine [extracellular] + Na+ [extracellular] + tyrosine [cytosol] -> asparagine [cytosol] + Na+ [cytosol] + tyrosine [extracellular] | several | - | SLC7A6 | -
HMR_5568 | asparagine [cytosol] + valine [extracellular] -> asparagine [extracellular] + valine [cytosol] | several | - | SLC7A5 | -
HMR_5760 | asparagine [extracellular] + cysteine [cytosol] + Na+ [extracellular] -> asparagine [cytosol] + cysteine [extracellular] + Na+ [cytosol] | several | - | SLC7A6 or SLC1A5 | -
HMR_5569 | asparagine [cytosol] + threonine [extracellular] -> asparagine [extracellular] + threonine [cytosol] | several | - | SLC7A5 | -
HMR_5761 | asparagine [extracellular] + leucine [cytosol] + Na+ [extracellular] -> asparagine [cytosol] + leucine [extracellular] + Na+ [cytosol] | several | - | SLC7A6 | -
HMR_5570 | asparagine [cytosol] + homoserine [extracellular] -> asparagine [extracellular] + homoserine [cytosol] | several | - | SLC7A5 | -
HMR_5762 | asparagine [extracellular] + Na+ [extracellular] + proline [cytosol] -> asparagine [cytosol] + Na+ [cytosol] + proline [extracellular] | several | - | SLC7A6 | -
HMR_5571 | asparagine [cytosol] + isoleucine [extracellular] -> asparagine [extracellular] + isoleucine [cytosol] | several | - | SLC7A5 | -
HMR_5763 | asparagine [extracellular] + Na+ [extracellular] + valine [cytosol] -> asparagine [cytosol] + Na+ [cytosol] + valine [extracellular] | several | - | SLC7A6 | -
HMR_5597 | asparagine [cytosol] + glycine [extracellular] + Na+ [extracellular] -> asparagine [extracellular] + glycine [cytosol] + Na+ [cytosol] | several | - | SLC7A6 or SLC7A5 | -
HMR_5764 | asparagine [extracellular] + Na+ [extracellular] + threonine [cytosol] -> asparagine [cytosol] + Na+ [cytosol] + threonine [extracellular] | several | - | SLC7A6 or SLC1A5 | -
HMR_5627 | asparagine [cytosol] + glutamine [extracellular] + Na+ [extracellular] -> asparagine [extracellular] + glutamine [cytosol] + Na+ [cytosol] | several | - | SLC7A6 or SLC1A5 | -
HMR_5765 | asparagine [extracellular] + homoserine [cytosol] + Na+ [extracellular] -> asparagine [cytosol] + homoserine [extracellular] + Na+ [cytosol] | several | - | SLC7A6 | -
HMR_5642 | asparagine [cytosol] + Na+ [extracellular] + serine [extracellular] -> asparagine [extracellular] + Na+ [cytosol] + serine [cytosol] | several | - | SLC7A6 or SLC1A5 | -
HMR_5766 | asparagine [extracellular] + isoleucine [cytosol] + Na+ [extracellular] -> asparagine [cytosol] + isoleucine [extracellular] + Na+ [cytosol] | several | - | SLC7A6 | -
HMR_5657 | asparagine [cytosol] + methionine [extracellular] + Na+ [extracellular] -> asparagine [extracellular] + methionine [cytosol] + Na+ [cytosol] | several | - | SLC7A6 or SLC7A5 | -
HMR_5882 | asparagine [extracellular] + lysine [cytosol] + Na+ [extracellular] -> asparagine [cytosol] + lysine [extracellular] + Na+ [cytosol] | several | - | SLC7A6 | -
HMR_5672 | asparagine [cytosol] + Na+ [extracellular] + tryptophan [extracellular] -> asparagine [extracellular] + Na+ [cytosol] + tryptophan [cytosol] | several | - | SLC7A6 or SLC7A5 | -
HMR_5883 | arginine [cytosol] + asparagine [extracellular] + Na+ [extracellular] -> arginine [extracellular] + asparagine [cytosol] + Na+ [cytosol] | several | - | SLC7A6 | -
HMR_5068 | arginine [extracellular] -> arginine [cytosol] | several | - | SLC7A2 or SLC7A1 | -
HMR_5578 | arginine [cytosol] + lysine [extracellular] -> arginine [extracellular] + lysine [cytosol] | several | - | SLC7A6 or SLC7A5 or SLC3A2 | -
HMR_5923 | arginine [extracellular] + glycine [cytosol] -> arginine [cytosol] + glycine [extracellular] | several | - | SLC7A9 or SLC7A6 | -
HMR_5582 | arginine [cytosol] + ornithine [extracellular] -> arginine [extracellular] + ornithine [cytosol] | several | - | SLC7A6 or SLC7A5 | -
HMR_5925 | arginine [extracellular] + glutamine [cytosol] -> arginine [cytosol] + glutamine [extracellular] | several | - | SLC7A9 or SLC7A6 | -
HMR_5583 | arginine [cytosol] + histidine [extracellular] -> arginine [extracellular] + histidine [cytosol] | several | - | SLC7A6 or SLC7A5 | -
HMR_5926 | arginine [extracellular] + serine [cytosol] -> arginine [cytosol] + serine [extracellular] | several | - | SLC7A9 or SLC7A6 | -
HMR_5584 | arginine [cytosol] + citrulline [extracellular] -> arginine [extracellular] + citrulline [cytosol] | several | - | SLC7A6 or SLC7A5 | -
HMR_5927 | arginine [extracellular] + methionine [cytosol] -> arginine [cytosol] + methionine [extracellular] | several | - | SLC7A9 or SLC7A6 | -
HMR_5828 | arginine [cytosol] + glycine [extracellular] + Na+ [extracellular] -> arginine [extracellular] + glycine [cytosol] + Na+ [cytosol] | several | - | SLC7A6 | -
HMR_5928 | arginine [extracellular] + tryptophan [cytosol] -> arginine [cytosol] + tryptophan [extracellular] | several | - | SLC7A9 or SLC7A6 | -
HMR_5838 | arginine [cytosol] + glutamine [extracellular] + Na+ [extracellular] -> arginine [extracellular] + glutamine [cytosol] + Na+ [cytosol] | several | - | SLC7A6 | -
HMR_5929 | arginine [extracellular] + phenylalanine [cytosol] -> arginine [cytosol] + phenylalanine [extracellular] | several | - | SLC7A9 or SLC7A6 | -
HMR_5843 | arginine [cytosol] + Na+ [extracellular] + serine [extracellular] -> arginine [extracellular] + Na+ [cytosol] + serine [cytosol] | several | - | SLC7A6 | -
HMR_5930 | arginine [extracellular] + tyrosine [cytosol] -> arginine [cytosol] + tyrosine [extracellular] | several | - | SLC7A9 or SLC7A6 | -
HMR_5848 | arginine [cytosol] + methionine [extracellular] + Na+ [extracellular] -> arginine [extracellular] + methionine [cytosol] + Na+ [cytosol] | several | - | SLC7A6 | -
HMR_5931 | arginine [extracellular] + cysteine [cytosol] -> arginine [cytosol] + cysteine [extracellular] | several | - | SLC7A9 or SLC7A6 | -
HMR_5853 | arginine [cytosol] + Na+ [extracellular] + tryptophan [extracellular] -> arginine [extracellular] + Na+ [cytosol] + tryptophan [cytosol] | several | - | SLC7A6 | -
HMR_5932 | arginine [extracellular] + leucine [cytosol] -> arginine [cytosol] + leucine [extracellular] | several | - | SLC7A9 or SLC7A6 | -
HMR_5858 | arginine [cytosol] + Na+ [extracellular] + phenylalanine [extracellular] -> arginine [extracellular] + Na+ [cytosol] + phenylalanine [cytosol] | several | - | SLC7A6 | -
HMR_5933 | arginine [extracellular] + proline [cytosol] -> arginine [cytosol] + proline [extracellular] | several | - | SLC7A9 or SLC7A6 | -
HMR_5863 | arginine [cytosol] + Na+ [extracellular] + tyrosine [extracellular] -> arginine [extracellular] + Na+ [cytosol] + tyrosine [cytosol] | several | - | SLC7A6 | -
HMR_5934 | arginine [extracellular] + asparagine [cytosol] -> arginine [cytosol] + asparagine [extracellular] | several | - | SLC7A9 or SLC7A6 | -
HMR_5868 | arginine [cytosol] + cysteine [extracellular] + Na+ [extracellular] -> arginine [extracellular] + cysteine [cytosol] + Na+ [cytosol] | several | - | SLC7A6 | -
HMR_5935 | arginine [extracellular] + valine [cytosol] -> arginine [cytosol] + valine [extracellular] | several | - | SLC7A9 or SLC7A6 | -
HMR_5873 | arginine [cytosol] + leucine [extracellular] + Na+ [extracellular] -> arginine [extracellular] + leucine [cytosol] + Na+ [cytosol] | several | - | SLC7A6 or SLC7A7 or SLC3A2 | -
HMR_5936 | arginine [extracellular] + threonine [cytosol] -> arginine [cytosol] + threonine [extracellular] | several | - | SLC7A9 or SLC7A6 | -
HMR_5878 | arginine [cytosol] + Na+ [extracellular] + proline [extracellular] -> arginine [extracellular] + Na+ [cytosol] + proline [cytosol] | several | - | SLC7A6 | -
HMR_5937 | arginine [extracellular] + homoserine [cytosol] -> arginine [cytosol] + homoserine [extracellular] | several | - | SLC7A9 or SLC7A6 | -
HMR_5888 | arginine [cytosol] + Na+ [extracellular] + valine [extracellular] -> arginine [extracellular] + Na+ [cytosol] + valine [cytosol] | several | - | SLC7A6 | -
HMR_5938 | arginine [extracellular] + isoleucine [cytosol] -> arginine [cytosol] + isoleucine [extracellular] | several | - | SLC7A9 or SLC7A6 | -
HMR_5893 | arginine [cytosol] + Na+ [extracellular] + threonine [extracellular] -> arginine [extracellular] + Na+ [cytosol] + threonine [cytosol] | several | - | SLC7A6 | -
HMR_8629 | arginine [extracellular] + Na+ [extracellular] -> arginine [cytosol] + Na+ [cytosol] | several | - | ENSG00000087916 | -
HMR_5898 | arginine [cytosol] + homoserine [extracellular] + Na+ [extracellular] -> arginine [extracellular] + homoserine [cytosol] + Na+ [cytosol] | several | - | SLC7A6 | -
HMR_9592 | arginine [extracellular] + chloride [extracellular] + 2 Na+ [extracellular] -> arginine [cytosol] + chloride [cytosol] + 2 Na+ [cytosol] | several | - | ENSG00000087916 or SLC6A9 | -
HMR_5903 | arginine [cytosol] + isoleucine [extracellular] + Na+ [extracellular] -> arginine [extracellular] + isoleucine [cytosol] + Na+ [cytosol] | several | - | SLC7A6 | -
(reversible) | arginine [extracellular] + lysine [cytosol] -> arginine [cytosol] + lysine [extracellular] | several | - | SLC7A6 or SLC7A5 or SLC3A2 | -
HMR_5071 | lysine [extracellular] -> lysine [cytosol] | several | - | SLC7A2 or SLC7A1 | -
HMR_5579 | lysine [cytosol] + ornithine [extracellular] -> lysine [extracellular] + ornithine [cytosol] | several | - | SLC7A6 or SLC7A5 | -
HMR_5580 | histidine [cytosol] + lysine [extracellular] -> histidine [extracellular] + lysine [cytosol] | several | - | SLC7A6 or SLC7A5 | -
HMR_5333 | histidine [extracellular] + Na+ [extracellular] -> histidine [cytosol] + Na+ [cytosol] | several | - | ENSG00000087916 or SLC38A2 | -
HMR_5070 | histidine [cytosol] -> histidine [extracellular] | several | - | SLC7A2 or SLC7A5 or SLC36A1 or SLC7A1 or SLC43A1 or SLC7A7 or SLC43A2 or SLC3A2 | -
HMR_5586 | citrulline [cytosol] + histidine [extracellular] -> citrulline [extracellular] + histidine [cytosol] | several | - | SLC7A6 or SLC7A5 | -
HMR_5971 | citrulline [extracellular] + glycine [cytosol] -> citrulline [cytosol] + glycine [extracellular] | several | - | SLC7A9 or SLC7A6 | -
HMR_4849 | citrulline [cytosol] -> citrulline [extracellular] | several | - | SLC7A2 | -
HMR_5973 | citrulline [extracellular] + glutamine [cytosol] -> citrulline [cytosol] + glutamine [extracellular] | several | - | SLC7A9 or SLC7A6 | -
HMR_5581 | citrulline [cytosol] + lysine [extracellular] -> citrulline [extracellular] + lysine [cytosol] | several | - | SLC7A6 or SLC7A5 | -
HMR_5974 | citrulline [extracellular] + serine [cytosol] -> citrulline [cytosol] + serine [extracellular] | several | - | SLC7A9 or SLC7A6 | -
HMR_5831 | citrulline [cytosol] + glycine [extracellular] + Na+ [extracellular] -> citrulline [extracellular] + glycine [cytosol] + Na+ [cytosol] | several | - | SLC7A6 | -
HMR_5975 | citrulline [extracellular] + methionine [cytosol] -> citrulline [cytosol] + methionine [extracellular] | several | - | SLC7A9 or SLC7A6 | -
HMR_5841 | citrulline [cytosol] + glutamine [extracellular] + Na+ [extracellular] -> citrulline [extracellular] + glutamine [cytosol] + Na+ [cytosol] | several | - | SLC7A6 | -
HMR_5976 | citrulline [extracellular] + tryptophan [cytosol] -> citrulline [cytosol] + tryptophan [extracellular] | several | - | SLC7A9 or SLC7A6 | -
HMR_5846 | citrulline [cytosol] + Na+ [extracellular] + serine [extracellular] -> citrulline [extracellular] + Na+ [cytosol] + serine [cytosol] | several | - | SLC7A6 | -
HMR_5977 | citrulline [extracellular] + phenylalanine [cytosol] -> citrulline [cytosol] + phenylalanine [extracellular] | several | - | SLC7A9 or SLC7A6 | -
HMR_5851 | citrulline [cytosol] + methionine [extracellular] + Na+ [extracellular] -> citrulline [extracellular] + methionine [cytosol] + Na+ [cytosol] | several | - | SLC7A6 | -
HMR_5978 | citrulline [extracellular] + tyrosine [cytosol] -> citrulline [cytosol] + tyrosine [extracellular] | several | - | SLC7A9 or SLC7A6 | -
HMR_5856 | citrulline [cytosol] + Na+ [extracellular] + tryptophan [extracellular] -> citrulline [extracellular] + Na+ [cytosol] + tryptophan [cytosol] | several | - | SLC7A6 | -
HMR_5979 | citrulline [extracellular] + cysteine [cytosol] -> citrulline [cytosol] + cysteine [extracellular] | several | - | SLC7A9 or SLC7A6 | -
HMR_5861 | citrulline [cytosol] + Na+ [extracellular] + phenylalanine [extracellular] -> citrulline [extracellular] + Na+ [cytosol] + phenylalanine [cytosol] | several | - | SLC7A6 | -
HMR_5980 | citrulline [extracellular] + leucine [cytosol] -> citrulline [cytosol] + leucine [extracellular] | several | - | SLC7A9 or SLC7A6 | -
HMR_5866 | citrulline [cytosol] + Na+ [extracellular] + tyrosine [extracellular] -> citrulline [extracellular] + Na+ [cytosol] + tyrosine [cytosol] | several | - | SLC7A6 | -
HMR_5981 | citrulline [extracellular] + proline [cytosol] -> citrulline [cytosol] + proline [extracellular] | several | - | SLC7A9 or SLC7A6 | -
HMR_5871 | citrulline [cytosol] + cysteine [extracellular] + Na+ [extracellular] -> citrulline [extracellular] + cysteine [cytosol] + Na+ [cytosol] | several | - | SLC7A6 | -
HMR_5982 | asparagine [cytosol] + citrulline [extracellular] -> asparagine [extracellular] + citrulline [cytosol] | several | - | SLC7A9 or SLC7A6 | -
HMR_5884 | asparagine [extracellular] + Na+ [extracellular] + ornithine [cytosol] -> asparagine [cytosol] + Na+ [cytosol] + ornithine [extracellular] | several | - | SLC7A6 | -
HMR_5687 | asparagine [cytosol] + Na+ [extracellular] + phenylalanine [extracellular] -> asparagine [extracellular] + Na+ [cytosol] + phenylalanine [cytosol] | several | - | SLC7A6 | -
HMR_5885 | asparagine [extracellular] + histidine [cytosol] + Na+ [extracellular] -> asparagine [cytosol] + histidine [extracellular] + Na+ [cytosol] | several | - | SLC7A6 | -
HMR_5702 | asparagine [cytosol] + Na+ [extracellular] + tyrosine [extracellular] -> asparagine [extracellular] + Na+ [cytosol] + tyrosine [cytosol] | several | - | SLC7A6 | -
HMR_5886 | asparagine [extracellular] + citrulline [cytosol] + Na+ [extracellular] -> asparagine [cytosol] + citrulline [extracellular] + Na+ [cytosol] | several | - | SLC7A6 | -
HMR_5717 | asparagine [cytosol] + cysteine [extracellular] + Na+ [extracellular] -> asparagine [extracellular] + cysteine [cytosol] + Na+ [cytosol] | several | - | SLC7A6 or SLC1A5 or SLC1A4 | -
HMR_6382 | asparagine [extracellular] + H+ [cytosol] + Na+ [extracellular] -> asparagine [cytosol] + H+ [extracellular] + Na+ [cytosol] | several | - | SLC38A5 or ENSG00000087916 or SLC38A1 or SLC38A2 | -
HMR_5732 | asparagine [cytosol] + leucine [extracellular] + Na+ [extracellular] -> asparagine [extracellular] + leucine [cytosol] + Na+ [cytosol] | several | - | SLC7A6 | -

Subsystem: Transport, extracellular